One subsystem of 1019.50 (emmamglass/PATHGENN), a genome-scale metabolic model of Capnocytophaga sputigena: 9 reactions and 13 genes.
The model file names no subsystems; reactions are grouped by the subsystem or pathway that their identifiers have in BiGG, VMH, KEGG or MetaCyc, so a group may be only a fragment of its pathway.
Gene identifiers with a prefix, such as cspu:CGC55_01950, appear to be sequence matches in KEGG and can belong to other species.

1. Mannose-1-Phosphate Guanylyltransferase, EC 2.7.7.13
   D-Mannose1-phosphate + GTP -> PPi + GDP-mannose  (cytosol)
   Genes: cspu:CGC55_01950

2. GDP-D-mannose 4,6-dehydratase, EC 4.2.1.47
   GDP-mannose -> GDP-4-dehydro-D-rhamnose + H2O  (cytosol)
   Genes: capn:CBG49_03990

3. GDP-L-fucose synthase, EC 1.1.1.271
   NADPH + H+ + GDP-4-dehydro-D-rhamnose <-> GDP-L-fucose + NADP  (cytosol)
   Genes: capf:FOC45_00345 or cspu:CGC55_10255 or capn:CBG49_03995

4. D-Fructose 1-phosphate D-glyceraldehyde-3-phosphate-lyase, EC 4.1.2.13
   D-fructose-1-phosphate <-> D-Glyceraldehyde + Glycerone-phosphate  (cytosol)
   Genes: capn:CBG49_09725 or cspu:CGC55_08185

5. beta-D-Fructan fructohydrolase, EC 3.2.1.80
   Levan + H2O <-> D-Fructose  (cytosol)
   Genes: meku:HUW50_15545 or cspu:CGC55_05175

6. ATP:D-fructose 6-phosphotransferase, EC 2.7.1.1, 2.7.1.4
   ATP + D-Fructose <-> ADP + H+ + 6-O-phosphonato-beta-D-fructofuranose  (cytosol)
   Genes: coc:Coch_0221

7. D-mannose-6-phosphate aldose-ketose-isomerase, EC 5.3.1.8
   D-mannose-6-phosphate <-> 6-O-phosphonato-beta-D-fructofuranose  (cytosol)
   Genes: cspu:CGC55_04910

8. D-Allose-6-Phosphate Aldose-Ketose-Isomerase, EC 5.3.1.-
   D-Allose 6-phosphate <-> Allulose 6-phosphate  (cytosol)
   Genes: cspu:CGC55_06645

9. D-Mannose 6-phosphate 1,6-phosphomutase, EC 5.4.2.8
   D-Mannose1-phosphate <-> D-mannose-6-phosphate  (cytosol)
   Genes: capn:CBG49_12545

Subsystem: Fructose and mannose metabolism